One subsystem of Path2Models BMID000000142505, a genome-scale metabolic model of Brachyspira pilosicoli WesB: 2 reactions and 3 genes.
The model assigns no subsystems; reactions are grouped by the KEGG pathway of their KEGG reaction, so a group may be only a fragment of its pathway. Arrows are two-way because the pipeline did not curate directions.

1. L-Histidinol-phosphate phosphohydrolase, EC 3.1.3.15
   L-histidinol(1+) + phosphate <-> L-histidinol phosphate(1-) + H2O  (intracellular)
   Genes: WESB_2071 or WESB_2215

2. 5-Amino-2-oxopentanoate:2-oxoglutarate aminotransferase, EC 2.6.1.9
   3-(imidazol-4-yl)-2-oxopropyl phosphate(2-) + L-glutamate <-> L-histidinol phosphate(1-) + 2-oxoglutarate  (intracellular)
   Genes: WESB_1874

Genes: WESB_2071, WESB_2215, WESB_1874

Subsystem: Histidine metabolism